Glyoxylate and dicarboxylate metabolism in Gloeobacter kilaueensis JS1
Subsystem of KBase model GCF_000484535.1, a genome-scale metabolic model of Gloeobacter kilaueensis JS1. It holds 9 reactions and 10 genes.
The model file names no subsystems; reactions are grouped by the subsystem or pathway that their identifiers have in BiGG, VMH, KEGG or MetaCyc, so a group may be only a fragment of its pathway.

reaction | equation | compartment | EC | gene rule | PMID
rxn01280_c0: (R)-Glycerate:NAD+ oxidoreductase | NAD + Glycerate <-> NADH + H+ + Tartronate semialdehyde | cytosol | 1.1.1.60 | GKIL_RS06940 | -
rxn01281_c0: (R)-Glycerate:NADP+ oxidoreductase | NADP + Glycerate <-> NADPH + H+ + Tartronate semialdehyde | cytosol | 1.1.1.60 | GKIL_RS06940 | -
rxn00006_c0: hydrogen-peroxide:hydrogen-peroxide oxidoreductase | 2 H2O2 -> 2 H2O + O2 | cytosol | 1.11.1.21, 1.11.1.6 | GKIL_RS09100 and GKIL_RS18840 | -
rxn00333_c0: Glycolate:oxygen 2-oxidoreductase | O2 + Glycolate -> H2O2 + Glyoxalate | cytosol | 1.1.3.15 | GKIL_RS06705 | -
rxn05734_c0: aldehyde dehydrogenase (glyoxylate, NAD) | H2O + NAD + Glyoxalate <-> NADH + 2 H+ + Oxalate | cytosol | - | GKIL_RS14535 and GKIL_RS00185 | -
rxn00328_c0: 4-hydroxy-2-oxoglutarate glyoxylate-lyase (pyruvate-forming) | 4-Hydroxy-2-oxoglutarate <-> Pyruvate + Glyoxalate | cytosol | 4.1.3.16, 4.1.3.42 | GKIL_RS04645 | -
rxn00691_c0: 10-Formyltetrahydrofolate amidohydrolase | H2O + 10-Formyltetrahydrofolate -> Formate + H+ + Tetrahydrofolate | cytosol | 3.5.1.10 | GKIL_RS11775 | -
rxn00371_c0: Formate:NAD+ oxidoreductase | NAD + Formate -> NADH + CO2 | cytosol | 1.17.1.9, 1.2.1.2 | GKIL_RS00140 | -
rxn12822_c0: L-Glutamate:ferredoxin oxidoreductase (transaminating) | 2 L-Glutamate + 2 Oxidizedferredoxin <-> 2-Oxoglutarate + L-Glutamine + 2 H+ + 2 Reducedferredoxin | cytosol | 1.4.7.1 | GKIL_RS00555 | -